Fructose and mannose metabolism - Arthrobacter sp. PAMC 25486
KEGG pathway arm00051
Organism: Arthrobacter sp. PAMC 25486 (Prokaryotes > Bacteria > Actinomycetota > Arthrobacter)
Derived from the reference map by orthology, which does not show that the pathway is active here.
Class: Metabolism > Carbohydrate metabolism

[GDP-Man biosynthesis, Fru-6P => GDP-Man (module M01000, complete in this genome)]
Step 1: D-Fructose 6-phosphate <=> D-Mannose 6-phosphate. D-Mannose 6-phosphate <=> D-Fructose 6-phosphate (R00772, EC 5.3.1.8). Catalysed by mannose-6-phosphate isomerase: ART_3958.
Step 2: D-Mannose 6-phosphate <=> D-Mannose 1-phosphate (R01818, EC 5.4.2.8). Catalysed by phosphomannomutase: ART_3279, ART_4063.
Step 3: D-Mannose 1-phosphate => GDP-mannose. GTP + D-Mannose 1-phosphate <=> Diphosphate + GDP-mannose (R00885, EC 2.7.7.13). Catalysed by mannose-1-phosphate guanylyltransferase: ART_3902.

[Further reactions]
  D-Fructose => D-Fructose 6-phosphate. ATP + D-Fructose <=> ADP + D-Fructose 6-phosphate (R00760, EC 2.7.1.4). Catalysed by fructokinase: ART_2616.
  D-Fructose 6-phosphate => D-Fructose 1,6-bisphosphate. ATP + D-Fructose 6-phosphate <=> ADP + D-Fructose 1,6-bisphosphate (R00756, EC 2.7.1.11). Catalysed by ATP-dependent phosphofructokinase / diphosphate-dependent phosphofructokinase: ART_2153.
  D-Fructose 1,6-bisphosphate => D-Fructose 6-phosphate. D-Fructose 1,6-bisphosphate + H2O <=> D-Fructose 6-phosphate + Orthophosphate (R00762, EC 3.1.3.11). Catalysed by fructose-1,6-bisphosphatase II: ART_3956.
  D-Fructose 6-phosphate <=> D-Fructose 1,6-bisphosphate. Diphosphate + D-Fructose 6-phosphate <=> Orthophosphate + D-Fructose 1,6-bisphosphate (R00764, EC 2.7.1.90). Catalysed by ATP-dependent phosphofructokinase / diphosphate-dependent phosphofructokinase: ART_2153.
  D-Fructose 1,6-bisphosphate <=> D-Glyceraldehyde 3-phosphate. D-Fructose 1,6-bisphosphate <=> Glycerone phosphate + D-Glyceraldehyde 3-phosphate (R01068, EC 4.1.2.13). Catalysed by fructose-bisphosphate aldolase, class II: ART_2452, ART_4166.
  D-Glyceraldehyde 3-phosphate <=> Glycerone phosphate (R01015, EC 5.3.1.1). Catalysed by triosephosphate isomerase (TIM): ART_0738.
  D-Fructose 1-phosphate <=> Glycerone phosphate + D-Glyceraldehyde (R02568, EC 4.1.2.13). Catalysed by fructose-bisphosphate aldolase, class II: ART_2452, ART_4166.
  D-Fructose 1-phosphate => D-Fructose 1,6-bisphosphate. ATP + D-Fructose 1-phosphate <=> ADP + D-Fructose 1,6-bisphosphate (R13203, EC 2.7.1.56). Catalysed by 1-phosphofructokinase: ART_2519.
  D-Fructose => D-Fructose 1-phosphate. Protein N(pi)-phospho-L-histidine + D-Fructose <=> Protein histidine + D-Fructose 1-phosphate (R03232, EC 2.7.1.202). Catalysed by fructose PTS system EIIA component: ART_2034; fructose PTS system EIIBC or EIIC component: ART_2520.
  L-Rhamnose <=> L-Rhamnulose (R02437, EC 5.3.1.14). Catalysed by L-rhamnose isomerase / sugar isomerase: ART_3100.
  L-Rhamnulose => L-Rhamnulose 1-phosphate. ATP + L-Rhamnulose <=> ADP + L-Rhamnulose 1-phosphate (R03014, EC 2.7.1.5). Catalysed by rhamnulokinase: ART_3102.
  2,4-Diketo-3-deoxy-L-fuconate => (S)-Lactate. 2,4-Diketo-3-deoxy-L-fuconate + H2O <=> (S)-Lactate + Pyruvate (R10691, EC 3.7.1.26). Catalysed by 2,4-didehydro-3-deoxy-L-rhamnonate hydrolase: ART_3283.
  D-Sorbitol <=> D-Fructose. D-Sorbitol + NAD+ <=> D-Fructose + NADH + H+ (R00875, EC 1.1.1.14). Catalysed by L-iditol 2-dehydrogenase: ART_2834, ART_3434, ART_1519.
  alpha-D-Glucose <=> D-Fructose (R00878, EC 5.3.1.5). Catalysed by xylose isomerase: ART_3821.
  D-Sorbitol => alpha-D-Glucose. D-Sorbitol + Oxygen <=> alpha-D-Glucose + Hydrogen peroxide (R11620, EC 1.1.3.41). Catalysed by alditol oxidase: ART_0047.
  D-Allose 6-phosphate <=> D-Allulose 6-phosphate (R09030, EC 5.3.1.6). Catalysed by ribose 5-phosphate isomerase B: ART_1069, ART_2220, ART_3796.
  L-Fucose => L-Fucono-1,5-lactone. L-Fucose + NAD+ <=> L-Fucono-1,5-lactone + NADH + H+ (R08926, EC 1.1.1.122). Catalysed by D-threo-aldose 1-dehydrogenase: ART_3287.
  L-Fucono-1,5-lactone => L-Fuconate. L-Fucono-1,5-lactone + H2O <=> L-Fuconate (R10689, EC 3.1.1.120). Catalysed by L-fucono-1,5-lactonase: ART_3288.
  L-Fuconate => 2-Dehydro-3-deoxy-L-fuconate. L-Fuconate <=> 2-Dehydro-3-deoxy-L-fuconate + H2O (R03688, EC 4.2.1.68). Catalysed by L-fuconate dehydratase: ART_3284.
  Mannitol <=> D-Fructose. Mannitol + NAD+ <=> D-Fructose + NADH + H+ (R00868, EC 1.1.1.67). Catalysed by mannitol 2-dehydrogenase: ART_2840, ART_3395.
  D-Mannitol 1-phosphate <=> Mannitol. D-Mannitol 1-phosphate + H2O <=> Mannitol + Orthophosphate (R02167, EC 3.1.3.22). Catalysed by mannitol-1-/sugar-/sorbitol-6-phosphatase: ART_3435, ART_0069.

[Modules complete in this genome]
  GDP-Man biosynthesis, Fru-6P => GDP-Man (M01000)
